Alternate Carbon and Nitrogen source, Amines and Polyamines Metabolism in an organism or community that the file does not name
Subsystem of SRR9220164.asm1 (Gibbons-Lab/2021_microbiome_course_data), a genome-scale metabolic model of an organism or community that the file does not name. It holds 21 reactions and 14 genes.
The model file names no subsystems; reactions are grouped by the subsystem or pathway that their identifiers have in BiGG, VMH, KEGG or MetaCyc, so a group may be only a fragment of its pathway.

1. Betaine-aldehyde dehydrogenase (BETALDHy), EC 1.2.1.8
   Betaine aldehyde + H2O + NADP+ → Glycine betaine + 2 H+ + NADPH  (cytosol)
   Genes: k141_5_33

2. Glycine betaine demethylase (GBDM)
   Glycine betaine + H2O + O2 → N,N-Dimethylglycine + Formaldehyde + Hydrogen peroxide  (cytosol)
   Genes: k141_259_16

3. Dimethylglycine dehydrogenase (DMGDH2)
   N,N-Dimethylglycine + H2O + NAD+ ⇌ Formaldehyde + H+ + NADH + Sarcosine  (cytosol)
   Genes: k141_237_178 and k141_95_109

4. Sarcosine oxidase  tetrahydrofolate dependent (SARCOX2)
   O2 + Sarcosine + 5,6,7,8-Tetrahydrofolate → Glycine + Hydrogen peroxide + 5,10-Methylenetetrahydrofolate  (cytosol)
   Genes: k141_215_21

5. CHOLINE-SULFATASE-RXN (CHOLSH), EC 3.1.6.6
   Choline sulfate + H2O → Choline + H+ + Sulfate  (cytosol)
   Genes: k141_298_97

6. Creatinase (CREAT)
   Creatine cytosol + H2O → Sarcosine + Urea  (cytosol)
   Genes: k141_108_18

7. Carnitine 3 dehydrogenase (CRNDH)
   L-Carnitine + NAD+ → 3 dehydrocarnitine + H+ + NADH  (cytosol)

8. 3 oxoacid CoA transferase  Succinyl CoA dehydrocarnitine (OCOAT4)
   3 dehydrocarnitine + Succinyl-CoA → 3 dehydrocarnitine coenzyme A + Succinate  (cytosol)
   Genes: k141_119_31 and k141_119_32

9. Glycine betaine CoA C acetyltransferase (GLYBACT1r)
   CoA + 3 dehydrocarnitine coenzyme A ⇌ Acetyl-CoA + Glycine betaine coenzyme A  (cytosol)
   Genes: k141_258_29

10. Glycine betaine CoA thioesterase (GLYBCOAT)
   Glycine betaine coenzyme A + H2O → CoA + Glycine betaine + H+  (cytosol)

11. Gamma glutamyl delta amino valeric acid hydrolase (GG15DAPAH)
   Gamma glutamyl gamma delta Aminovalerate acid + H2O → 5-Aminopentanoate + L-Glutamate  (cytosol)
   Genes: k141_286_49

12. Gamma glutamyl cadaverine synthase (GG15DAPS)
   1,5-Diaminopentane + ATP + L-Glutamate → ADP + Gamma glutamyl cadaverine synthase + H+ + Phosphate  (cytosol)
   Genes: k141_286_48

13. Gamma glutamyl cadaverine oxidase (GG15DAPO)
   Gamma glutamyl cadaverine synthase + H2O + O2 → Gamma glutamyl delta Aminopentanal + Hydrogen peroxide + Ammonium  (cytosol)
   Genes: k141_286_52

14. Gamma glutamyl delta aminovalerate dehydrogenase (GG15DAPDxr)
   Gamma glutamyl delta Aminopentanal + H2O + NAD+ ⇌ Gamma glutamyl gamma delta Aminovalerate acid + 2 H+ + NADH  (cytosol)
   Genes: k141_286_51

15. Gamma glutamyl diaminopropane synthase (GGDAPS)
   1 3 Diaminopropane + ATP + L-Glutamate → ADP + Gamma glutamyl diaminopropane + H+ + Phosphate  (cytosol)
   Genes: k141_286_48

16. Gamma glutamyl diaminopropane oxidase (GGDAPO)
   Gamma glutamyl diaminopropane + H2O + O2 → Gamma glutamyl beta Aminopropion aldehyde + Hydrogen peroxide + Ammonium  (cytosol)
   Genes: k141_286_52

17. Gamma glutamyl beta aminopropionate dehydrogenase (GGDAPDxr)
   Gamma glutamyl beta Aminopropion aldehyde + H2O + NAD+ ⇌ Gamma glutamyl gamma beta Aminopropionate + 2 H+ + NADH  (cytosol)
   Genes: k141_286_51

18. Gamma glutamyl beta aminopropionic acid hydrolase (GGDAPAH)
   Gamma glutamyl gamma beta Aminopropionate + H2O → Beta-Alanine + L-Glutamate  (cytosol)
   Genes: k141_286_49

19. Gamma glutamyl spermidine synthase (GGSPMDS)
   ATP + L-Glutamate + Spermidine → ADP + Gamma glutamyl spermidine + H+ + Phosphate  (cytosol)
   Genes: k141_286_48

20. Gamma glutamyl spermidine oxidase (GGSPMDO)
   Gamma glutamyl spermidine + H2O + O2 → 1 3 Diaminopropane + Gamma-glutamyl-gamma-butyraldehyde + Hydrogen peroxide  (cytosol)
   Genes: k141_286_52

21. Gamma glutamyl gamma aminobutyric acid dehydrogenase (GGGABADxr)
   Gamma-glutamyl-gamma-butyraldehyde + H2O + NAD+ ⇌ Gamma-glutamyl-gamma aminobutyric acid + 2 H+ + NADH  (cytosol)
   Genes: k141_286_51